# Microbial metabolism in diverse environments - Pseudomonas salmasensis (part 1 of 2)
KEGG pathway psam01120
Organism: Pseudomonas salmasensis (Prokaryotes > Bacteria > other Gammaproteobacteria > Pseudomonas)
Genes are placed on KEGG's reference pathway by orthology. The organism may not use every step.
Only part of this genome's gene assignments is listed here.
Class: Pathway map

## Pentose phosphate pathway (Pentose phosphate cycle) (module M00004, complete in this genome)
1. beta-D-Glucose 6-phosphate <=> D-Glucono-1,5-lactone 6-phosphate. beta-D-Glucose 6-phosphate + NADP+ <=> D-Glucono-1,5-lactone 6-phosphate + NADPH + H+ (R02736, EC 1.1.1.363, 1.1.1.49). Catalysed by glucose-6-phosphate 1-dehydrogenase: zwf (HU731_003310), zwf (HU731_009340). Alternatively: beta-D-Glucose 6-phosphate + NAD+ <=> D-Glucono-1,5-lactone 6-phosphate + NADH + H+ (R10907, EC 1.1.1.363). Catalysed by glucose-6-phosphate 1-dehydrogenase: zwf.
2. D-Glucono-1,5-lactone 6-phosphate <=> 6-Phospho-D-gluconate. D-Glucono-1,5-lactone 6-phosphate + H2O <=> 6-Phospho-D-gluconate (R02035, EC 3.1.1.31). Catalysed by 6-phosphogluconolactonase: pgl (HU731_009335); 6-phosphogluconolactonase: HU731_000940.
3. 6-Phospho-D-gluconate <=> D-Ribulose 5-phosphate. 6-Phospho-D-gluconate + NADP+ <=> D-Ribulose 5-phosphate + CO2 + NADPH + H+ (R01528, EC 1.1.1.44). Catalysed by 6-phosphogluconate dehydrogenase: gnd (HU731_003315). Alternatively: 6-Phospho-D-gluconate + NAD+ <=> D-Ribulose 5-phosphate + CO2 + NADH + H+ (R10221, EC 1.1.1.343). Catalysed by 6-phosphogluconate dehydrogenase: gnd.
4. D-Ribulose 5-phosphate <=> D-Xylulose 5-phosphate (R01529, EC 5.1.3.1). Catalysed by ribulose-phosphate 3-epimerase: rpe (HU731_012965).
5. From the product of step 3: D-Ribulose 5-phosphate <=> D-Ribose 5-phosphate. D-Ribose 5-phosphate <=> D-Ribulose 5-phosphate (R01056, EC 5.3.1.6). Catalysed by ribose 5-phosphate isomerase A: rpiA (HU731_014470); ribose 5-phosphate isomerase B: rpiB (HU731_000320).
6. D-Ribose 5-phosphate + D-Xylulose 5-phosphate <=> Sedoheptulose 7-phosphate + D-Glyceraldehyde 3-phosphate. Sedoheptulose 7-phosphate + D-Glyceraldehyde 3-phosphate <=> D-Ribose 5-phosphate + D-Xylulose 5-phosphate (R01641, EC 2.2.1.1). Catalysed by transketolase: tkt (HU731_000250), tkt (HU731_013640).
7. Sedoheptulose 7-phosphate + D-Glyceraldehyde 3-phosphate <=> D-Erythrose 4-phosphate + D-Fructose 6-phosphate (R08575, EC 2.2.1.2). Catalysed by transaldolase: tal (HU731_023730).
8. D-Erythrose 4-phosphate + D-Xylulose 5-phosphate <=> D-Fructose 6-phosphate + D-Glyceraldehyde 3-phosphate. D-Fructose 6-phosphate + D-Glyceraldehyde 3-phosphate <=> D-Erythrose 4-phosphate + D-Xylulose 5-phosphate (R01067, EC 2.2.1.1). Catalysed by transketolase: tkt.
9. D-Fructose 6-phosphate <=> alpha-D-Glucose 6-phosphate. alpha-D-Glucose 6-phosphate <=> D-Fructose 6-phosphate (R13199, EC 5.3.1.9). Catalysed by glucose-6-phosphate isomerase: pgi (HU731_011400).
10. alpha-D-Glucose 6-phosphate <=> beta-D-Glucose 6-phosphate (R02739, EC 5.1.3.15, 5.3.1.9). Catalysed by glucose-6-phosphate 1-epimerase: HU731_015555; glucose-6-phosphate isomerase: pgi.

## Lysine degradation, bacteria, L-lysine => glutarate => succinate/acetyl-CoA (module M00957, complete in this genome)
1. L-Lysine <=> 5-Aminopentanamide. L-Lysine + Oxygen <=> 5-Aminopentanamide + CO2 + H2O (R00449, EC 1.13.12.2). Catalysed by lysine 2-monooxygenase: HU731_013105.
2. 5-Aminopentanamide <=> 5-Aminopentanoate. 5-Aminopentanamide + H2O <=> 5-Aminopentanoate + Ammonia (R02273, EC 3.5.1.30). Catalysed by 5-aminopentanamidase: HU731_013110.
3. 5-Aminopentanoate <=> 5-Oxopentanoate. 5-Aminopentanoate + 2-Oxoglutarate <=> 5-Oxopentanoate + L-Glutamate (R02274, EC 2.6.1.48). Catalysed by 4-aminobutyrate aminotransferase / (S)-3-amino-2-methylpropionate transaminase / 5-aminovalerate transaminase: HU731_021680; 5-aminovalerate/4-aminobutyrate aminotransferase: gabT (HU731_017065).
4. 5-Oxopentanoate <=> Glutarate. 5-Oxopentanoate + NAD+ + H2O <=> Glutarate + NADH + H+ (R02401, EC 1.2.1.20). Catalysed by succinate-semialdehyde dehydrogenase / glutarate-semialdehyde dehydrogenase: gabD (HU731_017060).
5. Glutarate + 2-Oxoglutarate <=> (S)-2-Hydroxyglutarate + Succinate. Reaction R12216.
6. (S)-2-Hydroxyglutarate <=> 2-Oxoglutarate. Reaction R12217.
7. From the product of step 4: Glutarate <=> Glutaryl-CoA. Reaction R13035.
8. Glutaryl-CoA <=> Crotonoyl-CoA. Glutaryl-CoA + Electron-transferring flavoprotein <=> Crotonoyl-CoA + Reduced electron-transferring flavoprotein + CO2 (R02488, EC 1.3.8.6). Catalysed by glutaryl-CoA dehydrogenase: HU731_016635.
9. Crotonoyl-CoA <=> (S)-3-Hydroxybutanoyl-CoA. (S)-3-Hydroxybutanoyl-CoA <=> Crotonoyl-CoA + H2O (R03026, EC 4.2.1.17). Catalysed by enoyl-CoA hydratase: HU731_001535; 3-hydroxyacyl-CoA dehydrogenase / enoyl-CoA hydratase / 3-hydroxybutyryl-CoA epimerase: HU731_008410; 3-hydroxyacyl-CoA dehydrogenase / enoyl-CoA hydratase / 3-hydroxybutyryl-CoA epimerase / enoyl-CoA isomerase: fadB (HU731_023570).
10. (S)-3-Hydroxybutanoyl-CoA <=> Acetoacetyl-CoA. (S)-3-Hydroxybutanoyl-CoA + NAD+ <=> Acetoacetyl-CoA + NADH + H+ (R01975, EC 1.1.1.35). Catalysed by 3-hydroxyacyl-CoA dehydrogenase / enoyl-CoA hydratase / 3-hydroxybutyryl-CoA epimerase: HU731_008410; 3-hydroxyacyl-CoA dehydrogenase / enoyl-CoA hydratase / 3-hydroxybutyryl-CoA epimerase / enoyl-CoA isomerase: fadB.
11. Acetoacetyl-CoA <=> Acetyl-CoA. 2 Acetyl-CoA <=> CoA + Acetoacetyl-CoA (R00238, EC 2.3.1.16, 2.3.1.9). Catalysed by acetyl-CoA C-acetyltransferase: HU731_000905, HU731_001525, HU731_008415, HU731_019275, HU731_027395, HU731_027540; acetyl-CoA acyltransferase: HU731_006665, fadA (HU731_023575).

## Methylcitrate cycle (module M00982, complete in this genome)
1. Oxaloacetate + Propanoyl-CoA <=> 2-Methylcitrate. 2-Methylcitrate + CoA <=> Propanoyl-CoA + Oxaloacetate + H2O (R00931, EC 2.3.3.5). Catalysed by 2-methylcitrate synthase: prpC (HU731_008230).
2. 2-Methylcitrate <=> 2-Methyl-trans-aconitate. 2-Methylcitrate <=> 2-Methyl-trans-aconitate + H2O (R11263, EC 4.2.1.117). Catalysed by 2-methylcitrate dehydratase (2-methyl-trans-aconitate forming): acnD (HU731_008225).
3. 2-Methyl-trans-aconitate <=> (Z)-But-2-ene-1,2,3-tricarboxylate (R11264, EC 5.3.3.-). Catalysed by 2-methylaconitate isomerase: prpF (HU731_008220).
Alternative to steps 2-3: 2-Methylcitrate <=> (Z)-But-2-ene-1,2,3-tricarboxylate. 2-Methylcitrate <=> (Z)-But-2-ene-1,2,3-tricarboxylate + H2O (R04424, EC 4.2.1.79). Catalysed by 2-methylcitrate dehydratase: prpD (HU731_008215).
4. (Z)-But-2-ene-1,2,3-tricarboxylate <=> (2S,3R)-3-Hydroxybutane-1,2,3-tricarboxylate. (2S,3R)-3-Hydroxybutane-1,2,3-tricarboxylate <=> (Z)-But-2-ene-1,2,3-tricarboxylate + H2O (R04425, EC 4.2.1.99). Catalysed by aconitate hydratase 2 / 2-methylisocitrate dehydratase: acnB (HU731_001090); aconitate hydratase A / 2-methylisocitrate dehydratase: acnA (HU731_023510).
5. (2S,3R)-3-Hydroxybutane-1,2,3-tricarboxylate <=> Succinate. (2S,3R)-3-Hydroxybutane-1,2,3-tricarboxylate <=> Pyruvate + Succinate (R00409, EC 4.1.3.30). Catalysed by isocitrate/methylisocitrate lyase: aceA (HU731_004425); methylisocitrate lyase: prpB (HU731_008235).
6. Succinate <=> Fumarate. Quinone + Succinate <=> Hydroquinone + Fumarate (R02164, EC 1.3.5.1). Catalysed by succinate dehydrogenase flavoprotein subunit: sdhA (HU731_024940); succinate dehydrogenase iron-sulfur subunit: HU731_024945; succinate dehydrogenase cytochrome b subunit: sdhC (HU731_024930); succinate dehydrogenase membrane anchor subunit: sdhD (HU731_024935).
7. Fumarate <=> (S)-Malate. (S)-Malate <=> Fumarate + H2O (R01082, EC 4.2.1.2). Catalysed by fumarate hydratase, class I: HU731_009985; fumarate hydratase, class II: HU731_006655, HU731_020470.
8. (S)-Malate <=> Oxaloacetate. (S)-Malate + Quinone <=> Oxaloacetate + Hydroquinone (R00361, EC 1.1.5.4). Catalysed by malate dehydrogenase (quinone): mqo (HU731_020615), mqo (HU731_024025), mqo (HU731_026715).

## Homoprotocatechuate degradation, homoprotocatechuate => 2-oxohept-3-enedioate (module M00533, complete in this genome)
1. 3,4-Dihydroxyphenylacetate <=> 2-Hydroxy-5-carboxymethylmuconate semialdehyde. 3,4-Dihydroxyphenylacetate + Oxygen <=> 2-Hydroxy-5-carboxymethylmuconate semialdehyde (R03303, EC 1.13.11.15). Catalysed by 3,4-dihydroxyphenylacetate 2,3-dioxygenase: hpaD (HU731_005400).
2. 2-Hydroxy-5-carboxymethylmuconate semialdehyde <=> 5-Carboxymethyl-2-hydroxymuconate. 2-Hydroxy-5-carboxymethylmuconate semialdehyde + NAD+ + H2O <=> 5-Carboxymethyl-2-hydroxymuconate + NADH + H+ (R04418, EC 1.2.1.60). Catalysed by 5-carboxymethyl-2-hydroxymuconic-semialdehyde dehydrogenase: hpaE (HU731_005395).
3. 5-Carboxymethyl-2-hydroxymuconate <=> 5-Carboxy-2-oxohept-3-enedioate (R04379, EC 5.3.3.10). Catalysed by 5-carboxymethyl-2-hydroxymuconate isomerase: HU731_005405, HU731_023295.
4. 5-Carboxy-2-oxohept-3-enedioate <=> 2-Hydroxyhepta-2,4-dienedioate. 5-Carboxy-2-oxohept-3-enedioate <=> 2-Hydroxyhepta-2,4-dienedioate + CO2 (R04380, EC 4.1.1.68). Catalysed by 5-oxopent-3-ene-1,2,5-tricarboxylate decarboxylase / 2-hydroxyhepta-2,4-diene-1,7-dioate isomerase: HU731_005385, HU731_005390.
5. 2-Hydroxyhepta-2,4-dienedioate <=> 2-Oxohept-3-enedioate. 2-Oxohept-3-enedioate <=> 2-Hydroxyhepta-2,4-dienedioate (R04134, EC 5.3.3.-). Catalysed by 5-oxopent-3-ene-1,2,5-tricarboxylate decarboxylase / 2-hydroxyhepta-2,4-diene-1,7-dioate isomerase: HU731_005385, HU731_005390.

## Entner-Doudoroff pathway, glucose-6P => glyceraldehyde-3P + pyruvate (module M00008, complete in this genome)
1. beta-D-Glucose 6-phosphate <=> D-Glucono-1,5-lactone 6-phosphate. Reaction R02736 (zwf), as in step 1 of module M00004.
2. D-Glucono-1,5-lactone 6-phosphate <=> 6-Phospho-D-gluconate. Reaction R02035 (pgl, HU731_000940), as in step 2 of module M00004.
3. 6-Phospho-D-gluconate <=> 2-Dehydro-3-deoxy-6-phospho-D-gluconate. 6-Phospho-D-gluconate <=> 2-Dehydro-3-deoxy-6-phospho-D-gluconate + H2O (R02036, EC 4.2.1.12). Catalysed by phosphogluconate dehydratase: edd (HU731_010045).
4. 2-Dehydro-3-deoxy-6-phospho-D-gluconate <=> D-Glyceraldehyde 3-phosphate + Pyruvate (R05605, EC 4.1.2.14). Catalysed by 2-dehydro-3-deoxyphosphogluconate aldolase / (4S)-4-hydroxy-2-oxoglutarate aldolase: HU731_009330.

## Assimilatory sulfate reduction, sulfate => H2S (module M00176, complete in this genome)
1. Sulfate <=> Adenylyl sulfate. ATP + Sulfate <=> Diphosphate + Adenylyl sulfate (R00529, EC 2.7.7.4). Catalysed by bifunctional enzyme CysN/CysC: cysN (HU731_019855); sulfate adenylyltransferase subunit 2: cysD (HU731_019850).
2. Adenylyl sulfate <=> 3'-Phosphoadenylyl sulfate. ATP + Adenylyl sulfate <=> ADP + 3'-Phosphoadenylyl sulfate (R00509, EC 2.7.1.25). Catalysed by bifunctional enzyme CysN/CysC: cysN.
3. 3'-Phosphoadenylyl sulfate <=> Sulfite. Thioredoxin + 3'-Phosphoadenylyl sulfate <=> Thioredoxin disulfide + Sulfite + Adenosine 3',5'-bisphosphate (R02021, EC 1.8.4.8). Catalysed by phosphoadenosine phosphosulfate reductase: HU731_008280.
4. Sulfite <=> Hydrogen sulfide. Hydrogen sulfide + 3 NADP+ + 3 H2O <=> Sulfite + 3 NADPH + 3 H+ (R00858, EC 1.8.1.2). Catalysed by sulfite reductase (NADPH) flavoprotein alpha-component: HU731_020110; sulfite reductase (NADPH) hemoprotein beta-component: HU731_000735.

## Catechol ortho-cleavage, catechol => 3-oxoadipate (module M00568, complete in this genome)
1. Catechol <=> cis,cis-Muconate. Catechol + Oxygen <=> cis,cis-Muconate (R00817, EC 1.13.11.1). Catalysed by catechol 1,2-dioxygenase: catA (HU731_011135), catA (HU731_026960).
2. cis,cis-Muconate <=> (S)-5-Oxo-2,5-dihydrofuran-2-acetate (R06989, EC 5.5.1.1). Catalysed by muconate cycloisomerase: HU731_011145, HU731_026970.
3. (S)-5-Oxo-2,5-dihydrofuran-2-acetate <=> 2-Oxo-2,3-dihydrofuran-5-acetate (R06990, EC 5.3.3.4). Catalysed by muconolactone D-isomerase: catC (HU731_011140), catC (HU731_026965).
4. 2-Oxo-2,3-dihydrofuran-5-acetate <=> 3-Oxoadipate. 2-Oxo-2,3-dihydrofuran-5-acetate + H2O <=> 3-Oxoadipate (R02991, EC 3.1.1.24). Catalysed by 3-oxoadipate enol-lactonase: HU731_007760, pcaD (HU731_022785).

## Assimilatory nitrate reduction, nitrate => ammonia (module M00531, complete in this genome)
1. Nitrate <=> Nitrite. Nitrite + Acceptor + H2O <=> Nitrate + Reduced acceptor (R00798, EC 1.7.99.-). Catalysed by assimilatory nitrate reductase catalytic subunit: HU731_008130.
2. Nitrite <=> Ammonia. Ammonia + 3 NAD+ + 2 H2O <=> Nitrite + 3 NADH + 3 H+ (R00787, EC 1.7.1.4). Catalysed by nitrite reductase [NAD(P)H] small subunit: nirD (HU731_008125); nitrite reductase [NAD(P)H] large subunit: nirB (HU731_008120). Alternatively: Ammonia + 3 NADP+ + 2 H2O <=> Nitrite + 3 NADPH + 3 H+ (R00789, EC 1.7.1.4). Catalysed by nitrite reductase [NAD(P)H] small subunit: nirD; nitrite reductase [NAD(P)H] large subunit: nirB.

## Anthranilate degradation, anthranilate => catechol (module M00637, complete in this genome)
1. Anthranilate <=> Catechol. Anthranilate + Oxygen + NADH + H+ <=> Catechol + Ammonia + CO2 + NAD+ (R00823, EC 1.14.12.1). Catalysed by anthranilate 1,2-dioxygenase (deaminating, decarboxylating) large subunit: antA (HU731_011160); anthranilate 1,2-dioxygenase (deaminating, decarboxylating) small subunit: antB (HU731_011165); anthranilate 1,2-dioxygenase reductase component: antC (HU731_011170). Alternatively: Anthranilate + Oxygen + NADPH + H+ <=> Catechol + Ammonia + CO2 + NADP+ (R00825, EC 1.14.12.1). Catalysed by anthranilate 1,2-dioxygenase (deaminating, decarboxylating) large subunit: antA; anthranilate 1,2-dioxygenase (deaminating, decarboxylating) small subunit: antB; anthranilate 1,2-dioxygenase reductase component: antC.

## Reductive pentose phosphate cycle (Calvin cycle) (module M00165, partly present)
1. CO2 + D-Ribulose 1,5-bisphosphate <=> 3-Phospho-D-glycerate. Reaction R00024.
2. 3-Phospho-D-glycerate <=> 3-Phospho-D-glyceroyl phosphate. ATP + 3-Phospho-D-glycerate <=> ADP + 3-Phospho-D-glyceroyl phosphate (R01512, EC 2.7.2.3). Catalysed by phosphoglycerate kinase: HU731_013630.
3. 3-Phospho-D-glyceroyl phosphate <=> D-Glyceraldehyde 3-phosphate. D-Glyceraldehyde 3-phosphate + Orthophosphate + NAD+ <=> 3-Phospho-D-glyceroyl phosphate + NADH + H+ (R01061, EC 1.2.1.12). Catalysed by glyceraldehyde 3-phosphate dehydrogenase (phosphorylating): gap (HU731_010050), HU731_023640.
4. D-Glyceraldehyde 3-phosphate <=> Glycerone phosphate (R01015, EC 5.3.1.1). Catalysed by triosephosphate isomerase (TIM): tpiA (HU731_011475).
5. D-Glyceraldehyde 3-phosphate + Glycerone phosphate <=> D-Fructose 1,6-bisphosphate. D-Fructose 1,6-bisphosphate <=> Glycerone phosphate + D-Glyceraldehyde 3-phosphate (R01068, EC 4.1.2.13). Catalysed by fructose-bisphosphate aldolase, class II: fba (HU731_013615).
6. D-Fructose 1,6-bisphosphate <=> D-Fructose 6-phosphate. D-Fructose 1,6-bisphosphate + H2O <=> D-Fructose 6-phosphate + Orthophosphate (R00762, EC 3.1.3.11). Catalysed by fructose-1,6-bisphosphatase I: HU731_017820.
7. D-Fructose 6-phosphate + D-Glyceraldehyde 3-phosphate <=> D-Erythrose 4-phosphate + D-Xylulose 5-phosphate. Reaction R01067 (tkt), as in step 8 of module M00004.
8. D-Erythrose 4-phosphate + Glycerone phosphate <=> Sedoheptulose 1,7-bisphosphate. Sedoheptulose 1,7-bisphosphate <=> Glycerone phosphate + D-Erythrose 4-phosphate (R01829, EC 4.1.2.13). Catalysed by fructose-bisphosphate aldolase, class II: fba.
9. From the product of step 7: D-Erythrose 4-phosphate + D-Fructose 6-phosphate <=> Sedoheptulose 7-phosphate + D-Glyceraldehyde 3-phosphate. Reaction R08575 (tal), as in step 7 of module M00004.
10. From the product of step 8: Sedoheptulose 1,7-bisphosphate <=> Sedoheptulose 7-phosphate. Reaction R01845.
11. Sedoheptulose 7-phosphate + D-Glyceraldehyde 3-phosphate <=> D-Ribose 5-phosphate + D-Xylulose 5-phosphate. Reaction R01641 (tkt), as in step 6 of module M00004.
12. D-Ribose 5-phosphate <=> D-Ribulose 5-phosphate. Reaction R01056 (rpiA, rpiB), as in step 5 of module M00004.
13. From the product of step 11: D-Xylulose 5-phosphate <=> D-Ribulose 5-phosphate. Reaction R01529 (rpe), as in step 4 of module M00004.
14. D-Ribulose 5-phosphate <=> D-Ribulose 1,5-bisphosphate. Reaction R01523.

## Reductive citrate cycle (Arnon-Buchanan cycle) (module M00173, partly present)
1. Acetyl-CoA <=> Pyruvate. Reaction R01196 or R10866.
2. Pyruvate <=> Phosphoenolpyruvate. ATP + Pyruvate + H2O <=> AMP + Phosphoenolpyruvate + Orthophosphate (R00199, EC 2.7.9.2). Catalysed by pyruvate, water dikinase: ppsA (HU731_008175).
3. Phosphoenolpyruvate <=> Oxaloacetate. Orthophosphate + Oxaloacetate <=> H2O + Phosphoenolpyruvate + CO2 (R00345, EC 4.1.1.31). Catalysed by phosphoenolpyruvate carboxylase: ppc (HU731_022175).
Alternative to steps 2-3: Pyruvate <=> Oxaloacetate. ATP + Pyruvate + HCO3- <=> ADP + Orthophosphate + Oxaloacetate (R00344, EC 6.4.1.1). Catalysed by pyruvate carboxylase subunit A: HU731_015775; pyruvate carboxylase subunit B: oadA (HU731_015770).
4. Oxaloacetate <=> (S)-Malate. Reaction R00342.
5. (S)-Malate <=> Fumarate. Reaction R01082 (HU731_009985, HU731_006655, HU731_020470), as in step 7 of module M00982.
6. Fumarate <=> Succinate. Reaction R02164 (sdhA, HU731_024945, sdhC, sdhD), as in step 6 of module M00982.
7. Succinate <=> Succinyl-CoA. ATP + Succinate + CoA <=> ADP + Orthophosphate + Succinyl-CoA (R00405, EC 6.2.1.5). Catalysed by succinyl-CoA synthetase alpha subunit: sucD (HU731_024970); succinyl-CoA synthetase beta subunit: sucC (HU731_024965).
8. Succinyl-CoA <=> 2-Oxoglutarate. Reaction R01197.
9. 2-Oxoglutarate <=> Isocitrate. Isocitrate + NADP+ <=> 2-Oxoglutarate + CO2 + NADPH + H+ (R00267, EC 1.1.1.42). Catalysed by isocitrate dehydrogenase: icd (HU731_004380), HU731_004385.
10. Isocitrate <=> cis-Aconitate. Isocitrate <=> cis-Aconitate + H2O (R01900, EC 4.2.1.3). Catalysed by aconitate hydratase 2 / 2-methylisocitrate dehydratase: acnB; aconitate hydratase A / 2-methylisocitrate dehydratase: acnA.
11. cis-Aconitate <=> Citrate. Citrate <=> cis-Aconitate + H2O (R01325, EC 4.2.1.3). Catalysed by aconitate hydratase 2 / 2-methylisocitrate dehydratase: acnB; aconitate hydratase A / 2-methylisocitrate dehydratase: acnA.
12. Citrate <=> (3S)-Citryl-CoA. Reaction R01322.
13. (3S)-Citryl-CoA <=> Oxaloacetate + Acetyl-CoA. Reaction R00354.

## Formaldehyde assimilation, serine pathway (module M00346, partly present)
1. Glycine <=> L-Serine. 5,10-Methylenetetrahydrofolate + Glycine + H2O <=> Tetrahydrofolate + L-Serine (R00945, EC 2.1.2.1). Catalysed by glycine hydroxymethyltransferase: HU731_009635, HU731_011730, HU731_013375.
2. L-Serine <=> Hydroxypyruvate. Reaction R00588.
3. Hydroxypyruvate <=> D-Glycerate. D-Glycerate + NAD+ <=> Hydroxypyruvate + NADH + H+ (R01388, EC 1.1.1.29, 1.1.1.81). Catalysed by glycerate dehydrogenase: HU731_020675; glyoxylate/hydroxypyruvate/2-ketogluconate reductase: HU731_020895.
4. D-Glycerate <=> 2-Phospho-D-glycerate. D-Glycerate + ATP <=> 2-Phospho-D-glycerate + ADP (R08572, EC 2.7.1.165). Catalysed by glycerate 2-kinase: HU731_001940; glycerate 2-kinase: HU731_024850.
5. 2-Phospho-D-glycerate <=> Phosphoenolpyruvate. 2-Phospho-D-glycerate <=> Phosphoenolpyruvate + H2O (R00658, EC 4.2.1.11). Catalysed by enolase 1/2/3: eno (HU731_022420).
6. Phosphoenolpyruvate <=> Oxaloacetate. Reaction R00345 (ppc), as in step 3 of module M00173.
7. Oxaloacetate <=> (S)-Malate. Reaction R00342.
8. (S)-Malate <=> L-Malyl-CoA. Reaction R01256.
9. L-Malyl-CoA <=> Glyoxylate. Reaction R00473.
10. Glyoxylate <=> Glycine. Reaction R00588.

## Ectoine biosynthesis, aspartate => ectoine (module M00033, partly present)
1. L-Aspartate <=> 4-Phospho-L-aspartate. ATP + L-Aspartate <=> ADP + 4-Phospho-L-aspartate (R00480, EC 2.7.2.4). Catalysed by aspartate kinase: HU731_008915.
2. 4-Phospho-L-aspartate <=> L-Aspartate 4-semialdehyde. L-Aspartate 4-semialdehyde + Orthophosphate + NADP+ <=> 4-Phospho-L-aspartate + NADPH + H+ (R02291, EC 1.2.1.11). Catalysed by aspartate-semialdehyde dehydrogenase: asd (HU731_006020).
3. L-Aspartate 4-semialdehyde <=> L-2,4-Diaminobutanoate. L-Glutamate + L-Aspartate 4-semialdehyde <=> 2-Oxoglutarate + L-2,4-Diaminobutanoate (R06977, EC 2.6.1.76). Catalysed by diaminobutyrate-2-oxoglutarate transaminase: ectB (HU731_006575), HU731_006950.
4. L-2,4-Diaminobutanoate <=> N(gamma)-Acetyldiaminobutyrate. Reaction R06978.
5. N(gamma)-Acetyldiaminobutyrate <=> Ectoine. Reaction R06979.

## Further reactions
Acetyl-CoA <=> Malonyl-CoA. ATP + Acetyl-CoA + HCO3- <=> ADP + Orthophosphate + Malonyl-CoA (R00742, EC 6.4.1.2). Catalysed by acetyl-CoA carboxylase, biotin carboxylase subunit: accC (HU731_019090); acetyl-CoA carboxylase carboxyl transferase subunit alpha: HU731_022400; acetyl-CoA carboxylase carboxyl transferase subunit beta: accD (HU731_005995); acetyl-CoA carboxylase biotin carboxyl carrier protein: accB (HU731_019095).
3-Hydroxypropionyl-CoA <=> Propenoyl-CoA. 3-Hydroxypropionyl-CoA <=> Propenoyl-CoA + H2O (R03045, EC 4.2.1.17). Catalysed by enoyl-CoA hydratase: HU731_001535; 3-hydroxyacyl-CoA dehydrogenase / enoyl-CoA hydratase / 3-hydroxybutyryl-CoA epimerase: HU731_008410; 3-hydroxyacyl-CoA dehydrogenase / enoyl-CoA hydratase / 3-hydroxybutyryl-CoA epimerase / enoyl-CoA isomerase: fadB.
2-Hydroxymuconate <=> gamma-Oxalocrotonate (R03966, EC 5.3.2.6). Catalysed by 4-oxalocrotonate tautomerase: HU731_006520.
2-Hydroxy-5-methyl-cis,cis-muconate <=> 2-Oxo-5-methyl-cis-muconate (R05389, EC 5.3.2.6). Catalysed by 4-oxalocrotonate tautomerase: HU731_006520.
(R)-3-Hydroxybutanoyl-CoA <=> Crotonoyl-CoA. (R)-3-Hydroxybutanoyl-CoA <=> Crotonoyl-CoA + H2O (R03027, EC 4.2.1.55). Catalysed by 3-hydroxybutyryl-CoA dehydratase: HU731_009310.
Oxaloacetate + Acetyl-CoA <=> Citrate. Citrate + CoA <=> Acetyl-CoA + H2O + Oxaloacetate (R00351, EC 2.3.3.1, 2.3.3.5). Catalysed by citrate synthase: gltA (HU731_024925); 2-methylcitrate synthase: prpC.
Isocitrate <=> Oxalosuccinate. Isocitrate + NADP+ <=> Oxalosuccinate + NADPH + H+ (R01899, EC 1.1.1.42). Catalysed by isocitrate dehydrogenase: icd, HU731_004385.
Oxalosuccinate <=> 2-Oxoglutarate. Oxalosuccinate <=> 2-Oxoglutarate + CO2 (R00268, EC 1.1.1.42). Catalysed by isocitrate dehydrogenase: icd, HU731_004385.
2-Oxoglutarate <=> L-Glutamate. L-Glutamate + NADP+ + H2O <=> 2-Oxoglutarate + Ammonia + NADPH + H+ (R00248, EC 1.4.1.13, 1.4.1.4). Catalysed by glutamate dehydrogenase (NADP+): gdhA (HU731_011705); glutamate synthase (NADPH) large chain: gltB (HU731_018125); glutamate synthase (NADPH) small chain: HU731_018130.
L-Lysine <=> D-Lysine (R00460, EC 5.1.1.10). Catalysed by amino-acid racemase: HU731_001445.
Delta1-Piperideine-2-carboxylate <=> L-Pipecolate. L-Pipecolate + NADP+ <=> Delta1-Piperideine-2-carboxylate + NADPH + H+ (R02203, EC 1.5.1.21). Catalysed by delta1-piperideine-2-carboxylate reductase: HU731_003245.
L-2-Aminoadipate 6-semialdehyde <=> L-2-Aminoadipate (R13037). Catalysed by L-aminoadipate-semialdehyde dehydrogenase: HU731_018770.
L-2-Aminoadipate <=> 2-Oxoadipate. L-2-Aminoadipate + 2-Oxoglutarate <=> 2-Oxoadipate + L-Glutamate (R01939, EC 2.6.1.39). Catalysed by 2-aminoadipate transaminase: HU731_010790.
2-Oxoadipate <=> (R)-2-Hydroxyglutarate. 2-Oxoadipate + Oxygen <=> (R)-2-Hydroxyglutarate + CO2 (R13011, EC 1.13.11.93). Catalysed by 2-oxoadipate dioxygenase/decarboxylase: HU731_000260.
trans-Cinnamate <=> cis-3-(3-Carboxyethenyl)-3,5-cyclohexadiene-1,2-diol. trans-Cinnamate + Oxygen + NADH + H+ <=> cis-3-(3-Carboxyethenyl)-3,5-cyclohexadiene-1,2-diol + NAD+ (R06783, EC 1.14.12.19). Catalysed by 3-phenylpropionate/trans-cinnamate dioxygenase ferredoxin reductase component: HU731_027610.
5-Carboxy-2-pentenoyl-CoA <=> (3S)-3-Hydroxyadipyl-CoA. 5-Carboxy-2-pentenoyl-CoA + H2O <=> (3S)-3-Hydroxyadipyl-CoA (R06942, EC 4.2.1.17). Catalysed by enoyl-CoA hydratase: HU731_001535; 3-hydroxyacyl-CoA dehydrogenase / enoyl-CoA hydratase / 3-hydroxybutyryl-CoA epimerase: HU731_008410; 3-hydroxyacyl-CoA dehydrogenase / enoyl-CoA hydratase / 3-hydroxybutyryl-CoA epimerase / enoyl-CoA isomerase: fadB.
(3S)-3-Hydroxyadipyl-CoA <=> 3-Oxoadipyl-CoA. (3S)-3-Hydroxyadipyl-CoA + NAD+ <=> 3-Oxoadipyl-CoA + NADH + H+ (R06941, EC 1.1.1.35). Catalysed by 3-hydroxyacyl-CoA dehydrogenase / enoyl-CoA hydratase / 3-hydroxybutyryl-CoA epimerase: HU731_008410; 3-hydroxyacyl-CoA dehydrogenase / enoyl-CoA hydratase / 3-hydroxybutyryl-CoA epimerase / enoyl-CoA isomerase: fadB.
3-Oxoadipyl-CoA <=> Succinyl-CoA. Succinyl-CoA + Acetyl-CoA <=> CoA + 3-Oxoadipyl-CoA (R00829, EC 2.3.1.16, 2.3.1.174). Catalysed by acetyl-CoA acyltransferase: HU731_006665, fadA; 3-oxoadipyl-CoA thiolase: pcaF (HU731_022760).
Acetyl phosphate <=> Acetyl-CoA. Acetyl-CoA + Orthophosphate <=> CoA + Acetyl phosphate (R00230, EC 2.3.1.8). Catalysed by phosphate acetyltransferase: pta (HU731_019865).
Acetate <=> Acetyl-CoA. ATP + Acetate + CoA <=> AMP + Diphosphate + Acetyl-CoA (R00235, EC 6.2.1.1). Catalysed by acetyl-CoA synthetase: HU731_001365, HU731_001515, acs (HU731_009005), acs (HU731_011405).
10-Formyltetrahydrofolate <=> 5,10-Methenyltetrahydrofolate. 5,10-Methenyltetrahydrofolate + H2O <=> 10-Formyltetrahydrofolate + H+ (R01655, EC 3.5.4.9). Catalysed by methylenetetrahydrofolate dehydrogenase (NADP+) / methenyltetrahydrofolate cyclohydrolase: folD (HU731_004945).
5,10-Methenyltetrahydrofolate <=> 5,10-Methylenetetrahydrofolate. 5,10-Methylenetetrahydrofolate + NADP+ <=> 5,10-Methenyltetrahydrofolate + NADPH (R01220, EC 1.5.1.5). Catalysed by methylenetetrahydrofolate dehydrogenase (NADP+) / methenyltetrahydrofolate cyclohydrolase: folD.
5,10-Methylenetetrahydrofolate <=> 5-Methyltetrahydrofolate. 5-Methyltetrahydrofolate + NAD+ <=> 5,10-Methylenetetrahydrofolate + NADH + H+ (R07168, EC 1.5.1.54). Catalysed by methylenetetrahydrofolate reductase (NADH): metF (HU731_013730).
D-Galactonate <=> 2-Dehydro-3-deoxy-D-galactonate. D-Galactonate <=> 2-Dehydro-3-deoxy-D-galactonate + H2O (R03033, EC 4.2.1.6). Catalysed by galactonate dehydratase: dgoD (HU731_016235).
2-Dehydro-3-deoxy-D-gluconate <=> 2-Dehydro-3-deoxy-6-phospho-D-gluconate. ATP + 2-Dehydro-3-deoxy-D-gluconate <=> ADP + 2-Dehydro-3-deoxy-6-phospho-D-gluconate (R01541, EC 2.7.1.45). Catalysed by 2-dehydro-3-deoxygluconokinase: HU731_000375.
3-Oxopropanoate <=> Acetyl-CoA. 3-Oxopropanoate + CoA + NAD+ <=> Acetyl-CoA + CO2 + NADH + H+ (R00705, EC 1.2.1.18, 1.2.1.27). Catalysed by malonate-semialdehyde dehydrogenase (acetylating) / methylmalonate-semialdehyde dehydrogenase: HU731_011200, HU731_019385, HU731_027935.
3-Oxopropanoate <=> Acetyl-CoA. 3-Oxopropanoate + CoA + NADP+ <=> Acetyl-CoA + CO2 + NADPH + H+ (R00706, EC 1.2.1.18). Catalysed by malonate-semialdehyde dehydrogenase (acetylating) / methylmalonate-semialdehyde dehydrogenase: HU731_011200, HU731_019385, HU731_027935.
Oxaloacetate <=> Phosphoenolpyruvate. ATP + Oxaloacetate <=> ADP + Phosphoenolpyruvate + CO2 (R00341, EC 4.1.1.49). Catalysed by phosphoenolpyruvate carboxykinase (ATP): HU731_017435.
(S)-Malate <=> Pyruvate + CO2. (S)-Malate + NADP+ <=> Pyruvate + CO2 + NADPH + H+ (R00216, EC 1.1.1.40). Catalysed by malate dehydrogenase (oxaloacetate-decarboxylating)(NADP+): HU731_018080.
3-(Methylthio)propanoyl-CoA <=> 3-(Methylthio)acryloyl-CoA. 3-(Methylthio)propanoyl-CoA + Acceptor <=> 3-(Methylthio)acryloyl-CoA + Reduced acceptor (R11130, EC 1.3.99.41). Catalysed by 3-(methylsulfanyl)propanoyl-CoA dehydrogenase: HU731_013160, HU731_013165, HU731_013175.
Acetaldehyde <=> Acetate. Acetaldehyde + NADP+ + H2O <=> Acetate + NADPH + H+ (R00711, EC 1.2.1.-). Catalysed by aldehyde dehydrogenase: HU731_012275.
Glycolate <=> Glyoxylate. Glycolate + NADP+ <=> Glyoxylate + NADPH + H+ (R00465, EC 1.1.1.79). Catalysed by glyoxylate/hydroxypyruvate/2-ketogluconate reductase: HU731_020895.
Glycolate <=> Glyoxylate. Glycolate + NAD+ <=> Glyoxylate + NADH + H+ (R00717, EC 1.1.1.29). Catalysed by glycerate dehydrogenase: HU731_020675.
Succinate <=> Succinyl-CoA. Succinyl-CoA + Acetate <=> Acetyl-CoA + Succinate (R10343, EC 2.8.3.18). Catalysed by succinyl-CoA:acetate CoA-transferase: HU731_016610.
Fumarate + Acetoacetate <=> 4-Fumarylacetoacetate. Acetoacetate + Fumarate <=> 4-Fumarylacetoacetate + H2O (R01364, EC 3.7.1.2). Catalysed by fumarylacetoacetase: fahA (HU731_021235).
(S)-Malate <=> Glyoxylate. (S)-Malate + CoA <=> Acetyl-CoA + H2O + Glyoxylate (R00472, EC 2.3.3.9). Catalysed by malate synthase: HU731_013245.
Pyruvate <=> Phosphoenolpyruvate. ATP + Pyruvate <=> ADP + Phosphoenolpyruvate (R00200, EC 2.7.1.40). Catalysed by pyruvate kinase: pyk (HU731_009975), pyk (HU731_024845).
Phosphonoacetaldehyde <=> Acetaldehyde. Phosphonoacetaldehyde + H2O <=> Acetaldehyde + Orthophosphate (R00747, EC 3.11.1.1). Catalysed by phosphonoacetaldehyde hydrolase: HU731_004845.
Pyruvate <=> Acetyl-CoA. Pyruvate + CoA + NAD+ <=> Acetyl-CoA + CO2 + NADH + H+ (R00209, EC 1.2.1.104). Catalysed by pyruvate dehydrogenase E1 component: aceE (HU731_018350); dihydrolipoyl dehydrogenase: lpdA (HU731_005125), lpdA (HU731_024960); pyruvate dehydrogenase E2 component (dihydrolipoyllysine-residue acetyltransferase): aceF (HU731_018345).
Pyruvate + Succinate semialdehyde <=> 2,4-Dihydroxyhept-2-enedioate. Succinate semialdehyde + Pyruvate <=> 2,4-Dihydroxyhept-2-enedioate (R01647, EC 4.1.2.52). Catalysed by 4-hydroxy-2-oxoheptanedioate aldolase: hpaI (HU731_005420).
Succinate semialdehyde <=> Succinate. Succinate semialdehyde + NAD+ + H2O <=> Succinate + NADH + H+ (R00713, EC 1.2.1.16, 1.2.1.24). Catalysed by succinate-semialdehyde dehydrogenase / glutarate-semialdehyde dehydrogenase: gabD; succinate-semialdehyde dehydrogenase: HU731_006120.
Succinate semialdehyde <=> Succinate. Succinate semialdehyde + NADP+ + H2O <=> Succinate + NADPH + H+ (R00714, EC 1.2.1.16, 1.2.1.79). Catalysed by succinate-semialdehyde dehydrogenase / glutarate-semialdehyde dehydrogenase: gabD; succinate-semialdehyde dehydrogenase: HU731_006120.
4-Methylcatechol <=> 3-Methyl-cis,cis-hexadienedioate. 4-Methylcatechol + Oxygen <=> 3-Methyl-cis,cis-hexadienedioate (R05299, EC 1.13.11.1). Catalysed by catechol 1,2-dioxygenase: catA.
3-Methyl-cis,cis-hexadienedioate <=> 3-Methylmuconolactone (R09229, EC 5.5.1.1). Catalysed by muconate cycloisomerase: HU731_011145, HU731_026970.
L-Glutamate <=> L-Glutamine. 2 L-Glutamate + NADP+ <=> L-Glutamine + 2-Oxoglutarate + NADPH + H+ (R00114, EC 1.4.1.13). Catalysed by glutamate synthase (NADPH) large chain: gltB; glutamate synthase (NADPH) small chain: HU731_018130.
L-Glutamate <=> 2-Oxoglutarate. L-Glutamate + NAD+ + H2O <=> 2-Oxoglutarate + Ammonia + NADH + H+ (R00243, EC 1.4.1.2). Catalysed by glutamate dehydrogenase: HU731_001015.
2-Oxoglutarate <=> Succinyl-CoA. 2-Oxoglutarate + CoA + NAD+ <=> Succinyl-CoA + CO2 + NADH + H+ (R08549, EC 1.2.1.105). Catalysed by 2-oxoglutarate dehydrogenase E1 component: HU731_024950; dihydrolipoyl dehydrogenase: lpdA; 2-oxoglutarate dehydrogenase E2 component (dihydrolipoamide succinyltransferase): odhB (HU731_024955).
4-Aminobutanoate <=> Succinate semialdehyde. 4-Aminobutanoate + 2-Oxoglutarate <=> Succinate semialdehyde + L-Glutamate (R01648, EC 2.6.1.19). Catalysed by 4-aminobutyrate aminotransferase / (S)-3-amino-2-methylpropionate transaminase / 5-aminovalerate transaminase: HU731_021680; 5-aminovalerate/4-aminobutyrate aminotransferase: gabT.
L-Glutamate <=> L-Glutamyl-tRNA(Glu). tRNA(Glu) + L-Glutamate + ATP <=> L-Glutamyl-tRNA(Glu) + Diphosphate + AMP (R05578, EC 6.1.1.17). Catalysed by glutamyl-tRNA synthetase: gltX (HU731_006095).
L-Glutamyl-tRNA(Glu) <=> (S)-4-Amino-5-oxopentanoate. L-Glutamyl-tRNA(Glu) + NADPH + H+ <=> (S)-4-Amino-5-oxopentanoate + tRNA(Glu) + NADP+ (R04109, EC 1.2.1.70). Catalysed by glutamyl-tRNA reductase: hemA (HU731_019735).
(S)-4-Amino-5-oxopentanoate <=> 5-Aminolevulinate. 5-Aminolevulinate <=> (S)-4-Amino-5-oxopentanoate (R02272, EC 5.4.3.8). Catalysed by glutamate-1-semialdehyde 2,1-aminomutase: hemL (HU731_012065).
5-Aminolevulinate <=> Porphobilinogen. 2 5-Aminolevulinate <=> Porphobilinogen + 2 H2O (R00036, EC 4.2.1.24). Catalysed by porphobilinogen synthase: hemB (HU731_014890), hemB (HU731_025975).
Porphobilinogen <=> Hydroxymethylbilane. 4 Porphobilinogen + H2O <=> Hydroxymethylbilane + 4 Ammonia (R00084, EC 2.5.1.61). Catalysed by hydroxymethylbilane synthase: hemC (HU731_014970).
Uroporphyrinogen III <=> Precorrin 2. 2 S-Adenosyl-L-methionine + Uroporphyrinogen III <=> 2 S-Adenosyl-L-homocysteine + Precorrin 2 (R03194, EC 2.1.1.107). Catalysed by uroporphyrin-III C-methyltransferase / precorrin-2 dehydrogenase / sirohydrochlorin ferrochelatase: cysG (HU731_004305); uroporphyrin-III C-methyltransferase: cobA (HU731_008135).
Precorrin 2 <=> Sirohydrochlorin. Precorrin 2 + NAD+ <=> Sirohydrochlorin + NADH + H+ (R03947, EC 1.3.1.76). Catalysed by uroporphyrin-III C-methyltransferase / precorrin-2 dehydrogenase / sirohydrochlorin ferrochelatase: cysG.
Isocitrate <=> Glyoxylate. Isocitrate <=> Succinate + Glyoxylate (R00479, EC 4.1.3.1). Catalysed by isocitrate/methylisocitrate lyase: aceA.
3-Phospho-D-glycerate <=> 3-Phosphonooxypyruvate. 3-Phospho-D-glycerate + NAD+ <=> 3-Phosphonooxypyruvate + NADH + H+ (R01513, EC 1.1.1.95). Catalysed by D-3-phosphoglycerate dehydrogenase / 2-oxoglutarate reductase: serA (HU731_014500).
D-Glyceraldehyde 3-phosphate <=> 3-Phospho-D-glycerate. D-Glyceraldehyde 3-phosphate + NADP+ + H2O <=> 3-Phospho-D-glycerate + NADPH + H+ (R01058, EC 1.2.1.9). Catalysed by glyceraldehyde-3-phosphate dehydrogenase (NADP+): HU731_004535.
D-Ribose 5-phosphate <=> 5-Phospho-alpha-D-ribose 1-diphosphate. ATP + D-Ribose 5-phosphate <=> AMP + 5-Phospho-alpha-D-ribose 1-diphosphate (R01049, EC 2.7.6.1). Catalysed by ribose-phosphate pyrophosphokinase: HU731_019710.
